bin_15_metaspades (gzampieri/coco_paper): Arginine and proline metabolism
Organism: an organism or community that the file does not name
18 reactions and 11 genes.
The model file names no subsystems; reactions are grouped by the subsystem or pathway that their identifiers have in BiGG, VMH, KEGG or MetaCyc, so a group may be only a fragment of its pathway.

1. Aminopeptidase (pro-gly)
   H2O + L-Prolinylglycine -> Glycine + L-Proline  (cytosol)
   Genes: bin_15_metaspades__2_80 or bin_15_metaspades__3_4 or bin_15_metaspades__7_20

2. Arginine decarboxylase, EC 4.1.1.19
   L-Arginine + H+ -> Agmatine + CO2  (cytosol)
   Genes: bin_15_metaspades__7_3

3. Agmatinase, EC 3.5.3.11
   Agmatine + H2O -> Putrescine + Urea  (cytosol)
   Genes: bin_15_metaspades__6_73

4. Putrescine Transaminase, EC 2.6.1.82
   2-Oxoglutarate + Putrescine -> 4-Aminobutanal + L-Glutamate  (cytosol)
   Genes: bin_15_metaspades__2_169

5. Aminobutyraldehyde dehydrogenase, EC 1.2.1.3
   4-Aminobutanal + H2O + NAD+ -> 4-Aminobutanoate + 2 H+ + NADH  (cytosol)

6. N-acetylglutamate synthase, EC 2.3.1.1
   Acetyl-CoA + L-Glutamate -> N-Acetyl-L-glutamate + CoA + H+  (cytosol)

7. Acetylornithine transaminase, EC 2.6.1.11
   N2-Acetyl-L-ornithine + 2-Oxoglutarate <-> N-Acetyl-L-glutamate 5-semialdehyde + L-Glutamate  (cytosol)
   Genes: bin_15_metaspades__2_169

8. N-acetylornithine deacetylase
   N-Acetyl-L-glutamate 5-semialdehyde + H2O -> Acetate + L-Glutamate 5-semialdehyde  (cytosol)

9. L-glutamate 5-semialdehyde dehydratase (spontaneous)
   L-Glutamate 5-semialdehyde -> 1-Pyrroline-5-carboxylate + H+ + H2O  (cytosol)
   Genes: none (spontaneous)

10. 1-pyrroline-5-carboxylate dehydrogenase, EC 1.5.1.12
   1-Pyrroline-5-carboxylate + 2 H2O + NAD+ -> L-Glutamate + H+ + NADH  (cytosol)
   Genes: bin_15_metaspades__23_10

11. 2-keto-4-methylthiobutyrate transamination, EC 2.6.1.5, 2.6.1.57
   L-Glutamate + 2-keto-4-methylthiobutyrate -> 2-Oxoglutarate + L-Methionine  (cytosol)
   Genes: bin_15_metaspades__2_163

12. Ornithine transaminase, EC 2.6.1.13
   2-Oxoglutarate + Ornithine -> L-Glutamate + L-Glutamate 5-semialdehyde  (cytosol)
   Genes: bin_15_metaspades__2_169

13. Arginine decarboxylase, EC 4.1.1.19
   L-Arginine + H+ -> Agmatine + CO2  (periplasm)
   Genes: bin_15_metaspades__7_3

14. 5-methylthioribose kinase, EC 2.7.1.100
   5-Methylthio-D-ribose + ATP -> ADP + H+ + 5-Methylthio-5-deoxy-D-ribose 1-phosphate  (cytosol)

15. 5-methylthioribose-1-phosphate isomerase, EC 5.3.1.23
   5-Methylthio-5-deoxy-D-ribose 1-phosphate <-> 5-Methylthio-5-deoxy-D-ribulose 1-phosphate  (cytosol)
   Genes: bin_15_metaspades__1_310

16. 5-Methylthio-5-deoxy-D-ribulose 1-phosphate dehydratase, EC 4.2.1.109
   5-Methylthio-5-deoxy-D-ribulose 1-phosphate -> H2O + 2,3-diketo-5-methylthio-1-phosphopentane  (cytosol)

17. 2,3-diketo-5-methylthio-1-phosphopentane degradation reaction
   3 H2O + 2 NAD+ + 2,3-diketo-5-methylthio-1-phosphopentane -> Formate + 4 H+ + 2 NADH + Phosphate + 2-keto-4-methylthiobutyrate  (cytosol)

18. Ornithine carbamoyltransferase, EC 2.1.3.3
   Carbamoyl phosphate + Ornithine <-> L-Citrulline + H+ + Phosphate  (cytosol)
   Genes: bin_15_metaspades__6_62 or bin_15_metaspades__6_63

Genes: bin_15_metaspades__2_169, bin_15_metaspades__6_73, bin_15_metaspades__2_80, bin_15_metaspades__3_4, bin_15_metaspades__7_20, bin_15_metaspades__7_3, bin_15_metaspades__1_310, bin_15_metaspades__6_62, bin_15_metaspades__6_63, bin_15_metaspades__23_10, bin_15_metaspades__2_163